Isoquinoline alkaloid biosynthesis in Arcobacter butzleri ED-1
Subsystem of Path2Models BMID000000141437, a genome-scale metabolic model of Arcobacter butzleri ED-1. It holds 2 reactions and 2 genes.
The model assigns no subsystems; reactions are grouped by the KEGG pathway of their KEGG reaction, so a group may be only a fragment of its pathway. Arrows are two-way because the pipeline did not curate directions.

1. L-tyrosine:2-oxoglutarate aminotransferase, EC 2.6.1.1, 2.6.1.5, 2.6.1.57, 2.6.1.9
   2-oxoglutarate + L-tyrosine zwitterion <=> 3-(4-hydroxyphenyl)pyruvate + L-glutamate  (intracellular)
   Genes: ABED_0873 or ABED_1933

2. L-Tyrosine:oxygen oxidoreductase (deaminating), EC 1.4.3.2
   H(+) + H2O + dioxygen + L-tyrosine zwitterion <=> H(+) + NH4(+) + 3-(4-hydroxyphenyl)pyruvate + hydrogen peroxide  (intracellular)
   Genes: ABED_0873 or ABED_1933

Genes: ABED_0873, ABED_1933